# Porphyrin metabolism - Acinetobacter baumannii BJAB0715
KEGG pathway abab00860
Organism: Acinetobacter baumannii BJAB0715 (Prokaryotes > Bacteria > other Gammaproteobacteria > Acinetobacter)
Genes are placed on KEGG's reference pathway by orthology. The organism may not use every step.
Class: Metabolism > Metabolism of cofactors and vitamins

Heme biosynthesis, plants and bacteria, glutamate => heme (module M00121, complete in this genome):
1. L-Glutamate => L-Glutamyl-tRNA(Glu). tRNA(Glu) + L-Glutamate + ATP <=> L-Glutamyl-tRNA(Glu) + Diphosphate + AMP (R05578, EC 6.1.1.17). Catalysed by glutamyl-tRNA synthetase: BJAB0715_03563.
2. L-Glutamyl-tRNA(Glu) => (S)-4-Amino-5-oxopentanoate. L-Glutamyl-tRNA(Glu) + NADPH + H+ <=> (S)-4-Amino-5-oxopentanoate + tRNA(Glu) + NADP+ (R04109, EC 1.2.1.70). Catalysed by glutamyl-tRNA reductase: BJAB0715_00826.
3. (S)-4-Amino-5-oxopentanoate => 5-Aminolevulinate. 5-Aminolevulinate <=> (S)-4-Amino-5-oxopentanoate (R02272, EC 5.4.3.8). Catalysed by glutamate-1-semialdehyde 2,1-aminomutase: BJAB0715_02852.
4. 5-Aminolevulinate => Porphobilinogen. 2 5-Aminolevulinate <=> Porphobilinogen + 2 H2O (R00036, EC 4.2.1.24). Catalysed by porphobilinogen synthase: BJAB0715_00892.
5. Porphobilinogen => Hydroxymethylbilane. 4 Porphobilinogen + H2O <=> Hydroxymethylbilane + 4 Ammonia (R00084, EC 2.5.1.61). Catalysed by hydroxymethylbilane synthase: BJAB0715_00309.
6. Hydroxymethylbilane => Uroporphyrinogen III. Hydroxymethylbilane <=> Uroporphyrinogen III + H2O (R03165, EC 4.2.1.75). Catalysed by uroporphyrinogen-III synthase: BJAB0715_00310.
7. Uroporphyrinogen III => Coproporphyrinogen III. Uroporphyrinogen III <=> Coproporphyrinogen III + 4 CO2 (R03197, EC 4.1.1.37). Catalysed by uroporphyrinogen decarboxylase: BJAB0715_02774.
8. Coproporphyrinogen III => Protoporphyrinogen IX. Coproporphyrinogen III + Oxygen <=> Protoporphyrinogen IX + 2 CO2 + 2 H2O (R03220, EC 1.3.3.3). Catalysed by coproporphyrinogen III oxidase: BJAB0715_03462.
9. Protoporphyrinogen IX => Protoporphyrin. Protoporphyrinogen IX + 3 Acceptor <=> Protoporphyrin + 3 Reduced acceptor (R12605, EC 1.3.99.-). Catalysed by protoporphyrinogen IX oxidase: BJAB0715_00849.
10. Protoporphyrin => Heme. Protoporphyrin + Fe2+ <=> Heme + 2 H+ (R00310, EC 4.98.1.1). Catalysed by protoporphyrin/coproporphyrin ferrochelatase: BJAB0715_00419.

Siroheme biosynthesis, glutamyl-tRNA => siroheme (module M00846, complete in this genome):
1. L-Glutamyl-tRNA(Glu) => (S)-4-Amino-5-oxopentanoate. Reaction R04109 (BJAB0715_00826), as in step 2 of module M00121.
2. (S)-4-Amino-5-oxopentanoate => 5-Aminolevulinate. Reaction R02272 (BJAB0715_02852), as in step 3 of module M00121.
3. 5-Aminolevulinate => Porphobilinogen. Reaction R00036 (BJAB0715_00892), as in step 4 of module M00121.
4. Porphobilinogen => Hydroxymethylbilane. Reaction R00084 (BJAB0715_00309), as in step 5 of module M00121.
5. Hydroxymethylbilane => Uroporphyrinogen III. Reaction R03165 (BJAB0715_00310), as in step 6 of module M00121.
6. Uroporphyrinogen III => Precorrin 2. 2 S-Adenosyl-L-methionine + Uroporphyrinogen III <=> 2 S-Adenosyl-L-homocysteine + Precorrin 2 (R03194, EC 2.1.1.107). Catalysed by uroporphyrin-III C-methyltransferase / precorrin-2 dehydrogenase / sirohydrochlorin ferrochelatase: BJAB0715_03104.
7. Precorrin 2 => Sirohydrochlorin. Precorrin 2 + NAD+ <=> Sirohydrochlorin + NADH + H+ (R03947, EC 1.3.1.76). Catalysed by uroporphyrin-III C-methyltransferase / precorrin-2 dehydrogenase / sirohydrochlorin ferrochelatase: BJAB0715_03104.
8. Sirohydrochlorin => Siroheme. Siroheme + 2 H+ <=> Fe2+ + Sirohydrochlorin (R02864, EC 4.99.1.4). Catalysed by uroporphyrin-III C-methyltransferase / precorrin-2 dehydrogenase / sirohydrochlorin ferrochelatase: BJAB0715_03104.

Cobalamin biosynthesis, cobyrinate a,c-diamide => cobalamin (module M00122, partly present):
1. Cob(II)yrinate a,c diamide => Adenosyl cobyrinate a,c diamide. 2 ATP + 2 Cob(II)yrinate a,c diamide + [Reduced NADPH---hemoprotein reductase] <=> 2 Triphosphate + 2 Adenosyl cobyrinate a,c diamide + [Oxidized NADPH---hemoprotein reductase] (R12184, EC 2.5.1.17). Catalysed by cob(I)alamin adenosyltransferase: BJAB0715_03277.
2. Adenosyl cobyrinate a,c diamide => Adenosyl cobyrinate hexaamide. Reaction R05225. No gene is listed for this step.
3. Adenosyl cobyrinate hexaamide => Adenosyl cobinamide. Reaction R07302. No gene is listed for this step.
4. Adenosyl cobinamide => Adenosyl cobinamide phosphate. Adenosyl cobinamide + ATP <=> Adenosyl cobinamide phosphate + ADP (R05221, EC 2.7.1.156). Catalysed by adenosylcobinamide kinase / adenosylcobinamide-phosphate guanylyltransferase: BJAB0715_01871. Alternatively: Adenosyl cobinamide + GTP <=> Adenosyl cobinamide phosphate + GDP (R06558, EC 2.7.1.156). Catalysed by adenosylcobinamide kinase / adenosylcobinamide-phosphate guanylyltransferase: BJAB0715_01871.
5. Adenosyl cobinamide phosphate => Adenosine-GDP-cobinamide. Adenosyl cobinamide phosphate + GTP <=> Adenosine-GDP-cobinamide + Diphosphate (R05222, EC 2.7.7.62). Catalysed by adenosylcobinamide kinase / adenosylcobinamide-phosphate guanylyltransferase: BJAB0715_01871.
6. New starting compound: Dimethylbenzimidazole => N1-(5-Phospho-alpha-D-ribosyl)-5,6-dimethylbenzimidazole. Nicotinate D-ribonucleotide + Dimethylbenzimidazole <=> Nicotinate + N1-(5-Phospho-alpha-D-ribosyl)-5,6-dimethylbenzimidazole + H+ (R04148, EC 2.4.2.21). Catalysed by nicotinate-nucleotide--dimethylbenzimidazole phosphoribosyltransferase: BJAB0715_01872.
7. N1-(5-Phospho-alpha-D-ribosyl)-5,6-dimethylbenzimidazole => alpha-Ribazole. N1-(5-Phospho-alpha-D-ribosyl)-5,6-dimethylbenzimidazole + H2O <=> alpha-Ribazole + Orthophosphate (R04594, EC 3.1.3.73). Catalysed by alpha-ribazole phosphatase: BJAB0715_01873.
8. Adenosine-GDP-cobinamide + alpha-Ribazole => Cobamide coenzyme. Cobamide coenzyme + GMP <=> Adenosine-GDP-cobinamide + alpha-Ribazole (R05223, EC 2.7.8.26). Catalysed by adenosylcobinamide-GDP ribazoletransferase: BJAB0715_01875.

Further reactions:
  Coproporphyrin III => Fe-coproporphyrin III. Fe-coproporphyrin III + 2 H+ <=> Coproporphyrin III + Fe2+ (R11329, EC 4.99.1.9). Catalysed by protoporphyrin/coproporphyrin ferrochelatase: BJAB0715_00419.
  Glycine => 5-Aminolevulinate. Succinyl-CoA + Glycine <=> 5-Aminolevulinate + CoA + CO2 (R00830, EC 2.3.1.37). Catalysed by 5-aminolevulinate synthase: BJAB0715_01015.
  Cob(I)yrinate a,c diamide => Adenosyl cobyrinate a,c diamide. Cob(I)yrinate a,c diamide + ATP <=> Adenosyl cobyrinate a,c diamide + Triphosphate (R05220, EC 2.5.1.17). Catalysed by cob(I)alamin adenosyltransferase: BJAB0715_03277.
  Uroporphyrinogen I => Coproporphyrinogen I. Uroporphyrinogen I <=> Coproporphyrinogen I + 4 CO2 (R04972, EC 4.1.1.37). Catalysed by uroporphyrinogen decarboxylase: BJAB0715_02774.
  Fe2+ => Fe3+. Oxygen + 4 Fe2+ + 4 H+ <=> 4 Fe3+ + 2 H2O (R00078, EC 1.16.3.1). Catalysed by bacterioferritin: BJAB0715_00793, BJAB0715_03534.
  Heme => Heme O. Heme + H2O + trans,trans-Farnesyl diphosphate <=> Heme O + Diphosphate (R07411, EC 2.5.1.141). Catalysed by heme o synthase: BJAB0715_02555.
  Heme => Biliverdin-IX-delta + Fe2+. Heme + 3 Reduced acceptor + 3 Oxygen <=> Biliverdin-IX-delta + CO + Fe2+ + 3 Acceptor + 3 H2O (R11816, EC 1.14.99.58). Catalysed by heme oxygenase (biliverdin-IX-beta and delta-forming): BJAB0715_01031.
  Heme => Biliverdin-IX-beta + Fe2+. Heme + 3 Reduced acceptor + 3 Oxygen <=> Biliverdin-IX-beta + CO + Fe2+ + 3 Acceptor + 3 H2O (R11817, EC 1.14.99.58). Catalysed by heme oxygenase (biliverdin-IX-beta and delta-forming): BJAB0715_01031.
  Cob(I)alamin => Cobamide coenzyme. ATP + Cob(I)alamin <=> Triphosphate + Cobamide coenzyme (R01492, EC 2.5.1.17). Catalysed by cob(I)alamin adenosyltransferase: BJAB0715_03277.
  Cobinamide => Adenosyl cobinamide. ATP + Cobinamide <=> Triphosphate + Adenosyl cobinamide (R07268, EC 2.5.1.17). Catalysed by cob(I)alamin adenosyltransferase: BJAB0715_03277.

Modules complete in this genome:
  Heme biosynthesis, plants and bacteria, glutamate => heme (M00121)
  Siroheme biosynthesis, glutamyl-tRNA => siroheme (M00846)
